Cardiolipin Biosynthesis CL(22:5(4Z,7Z,10Z,13Z,16Z)/22:5(4Z,7Z,10Z,13Z,16Z)/18:0/18:0) (SMP0340694)

Organism: Mus musculus
Category: Metabolite Pathway / Metabolic

Summary:
Cardiolipin (CL) is an important component of the inner mitochondrial membrane where it constitutes about 20% of the total lipid composition. It is essential for the optimal function of numerous enzymes that are involved in mitochondrial energy metabolism (Wikipedia). Cardiolipin biosynthesis occurs mainly in the mitochondria, but there also exists an alternative synthesis route for CDP-diacylglycerol that takes place in the endoplasmic reticulum. This second route may supplement this pathway. All membrane-localized enzymes are coloured dark green in the image. First, dihydroxyacetone phosphate (or glycerone phosphate) from glycolysis is used by the cytosolic enzyme glycerol-3-phosphate dehydrogenase [NAD(+)] to synthesize sn-glycerol 3-phosphate. Second, the mitochondrial outer membrane enzyme glycerol-3-phosphate acyltransferase esterifies an acyl-group to the sn-1 position of sn-glycerol 3-phosphate to form 1-acyl-sn-glycerol 3-phosphate (lysophosphatidic acid or LPA). Third, the enzyme 1-acyl-sn-glycerol-3-phosphate acyltransferase converts LPA into phosphatidic acid (PA or 1,2-diacyl-sn-glycerol 3-phosphate) by esterifying an acyl-group to the sn-2 position of the glycerol backbone. PA is then transferred to the inner mitochondrial membrane to continue cardiolipin synthesis. Fourth, magnesium-dependent phosphatidate cytidylyltransferase catalyzes the conversion of PA into CDP-diacylglycerol. Fifth, CDP-diacylglycerol--glycerol-3-phosphate 3-phosphatidyltransferase synthesizes phosphatidylglycerophosphate (PGP). Sixth, phosphatidylglycerophosphatase and protein-tyrosine phosphatase dephosphorylates PGP to form phosphatidylglycerol (PG). Last, cardiolipin synthase catalyzes the synthesis of cardiolipin by transferring a phosphatidyl group from a second CDP-diacylglycerol to PG. It requires a divalent metal cation cofactor.

References:
PMID 3027100, PMID 3755721, PMID 3015943, PMID 1721057, PMID 16682971, PMID 16141072